AGORA 1.03 Enterococcus gallinarum EG2: Transport, extracellular (part 1 of 2)
Organism: Enterococcus gallinarum EG2
172 reactions and 185 genes.

reaction | equation | compartment | EC | gene rule | PMID
12DGR180ti: 1,2 diacylglycerol transport (extracellular to cytoplasm, n-C18:0) | 1,2-Diacyl-sn-glycerol (dioctadecanoyl, n-C18:0) [extracellular space] → 1,2-Diacyl-sn-glycerol (dioctadecanoyl, n-C18:0) [cytosol] | several | - | - | -
2OBUTt2r: 2-Oxobutanoate transport via proton symport, reversible | 2-Oxobutanoate [extracellular space] + H+ [extracellular space] ⇌ 2-Oxobutanoate [cytosol] + H+ [cytosol] | several | - | - | -
4ABZt2: 4-aminobenzoic acid transport via proton symport | 4-Aminobenzoate [extracellular space] + H+ [extracellular space] → 4-Aminobenzoate [cytosol] + H+ [cytosol] | several | - | - | -
4HBZt2: 4-Hydroxybenzoate transport via proton symport | 4-hydroxybenzoate [extracellular space] + H+ [extracellular space] ⇌ 4-hydroxybenzoate [cytosol] + H+ [cytosol] | several | - | - | -
ACALDt: Acetaldehyde Reversible Transport | acetaldehyde [extracellular space] ⇌ acetaldehyde [cytosol] | several | - | - | -
ACGAMtr2: acgam[c] transport via proton symport | N-acetyl-D-glucosamine [extracellular space] + H+ [extracellular space] ⇌ N-acetyl-D-glucosamine [cytosol] + H+ [cytosol] | several | - | - | -
ACGApts: N-Acetyl-D-glucosamine transport via PEP:Pyr PTS | N-acetyl-D-glucosamine [extracellular space] + Phosphoenolpyruvate [cytosol] → N-acetyl-D-glucosamine 6-phosphate(2-) [cytosol] + pyruvate [cytosol] | several | - | g.2381.peg.2199 | -
ACTNdiff: R acetoin diffusion | (R)-Acetoin [extracellular space] ⇌ (R)-Acetoin [cytosol] | several | - | - | -
ACt2r: Acetate Reversible Transport via Proton Symport | acetate [extracellular space] + H+ [extracellular space] ⇌ acetate [cytosol] + H+ [cytosol] | several | - | - | -
ADEt2r: adenine transport in via proton symport, reversible | Adenine [extracellular space] + H+ [extracellular space] ⇌ Adenine [cytosol] + H+ [cytosol] | several | - | - | -
ADOCBLabc: Adenosylcobalamin transport via ABC system | Adenosylcobalamin [extracellular space] + ATP [cytosol] + H2O [cytosol] → Adenosylcobalamin [cytosol] + ADP [cytosol] + H+ [cytosol] + phosphate [cytosol] | several | - | g.2381.peg.242 | -
ALAASPabc: L-alanyl-L-aspartate transport via ABC system | L-alanyl-L-aspartate [extracellular space] + ATP [cytosol] + H2O [cytosol] → ADP [cytosol] + L-alanyl-L-aspartate [cytosol] + H+ [cytosol] + phosphate [cytosol] | several | - | ((g.2381.peg.1185 or g.2381.peg.1013 or g.2381.peg.2284)) or ((g.2381.peg.1342 or g.2381.peg.1940)) or ((g.2381.peg.1793 or g.2381.peg.1234)) or ((g.2381.peg.2604 or g.2381.peg.1642 or g.2381.peg.1661 or g.2381.peg.2142 or g.2381.peg.333 or g.2381.peg.2747 or g.2381.peg.2438 or g.2381.peg.2161)) | -
ALAGLNabc: L-alanyl-L-glutamine transport via ABC system | L-alanyl-L-glutamine [extracellular space] + ATP [cytosol] + H2O [cytosol] → ADP [cytosol] + L-alanyl-L-glutamine [cytosol] + H+ [cytosol] + phosphate [cytosol] | several | - | ((g.2381.peg.1013 or g.2381.peg.1185 or g.2381.peg.2284)) or ((g.2381.peg.1342 or g.2381.peg.1940)) or ((g.2381.peg.1793 or g.2381.peg.1234)) or ((g.2381.peg.333 or g.2381.peg.2142 or g.2381.peg.1661 or g.2381.peg.2438 or g.2381.peg.2161 or g.2381.peg.2747 or g.2381.peg.1642 or g.2381.peg.2604)) | -
ALAGLUabc: L-alanyl-L-glutamate transport via ABC system | L-alanyl-L-glutamate [extracellular space] + ATP [cytosol] + H2O [cytosol] → ADP [cytosol] + L-alanyl-L-glutamate [cytosol] + H+ [cytosol] + phosphate [cytosol] | several | - | ((g.2381.peg.2284 or g.2381.peg.1013 or g.2381.peg.1185)) or ((g.2381.peg.1342 or g.2381.peg.1940)) or ((g.2381.peg.1234 or g.2381.peg.1793)) or ((g.2381.peg.1661 or g.2381.peg.333 or g.2381.peg.2142 or g.2381.peg.2747 or g.2381.peg.2161 or g.2381.peg.2438 or g.2381.peg.1642 or g.2381.peg.2604)) | -
ALAGLYabc: L-alanylglycine transport via ABC system | L-alanylglycine [extracellular space] + ATP [cytosol] + H2O [cytosol] → ADP [cytosol] + L-alanylglycine [cytosol] + H+ [cytosol] + phosphate [cytosol] | several | - | ((g.2381.peg.1013 or g.2381.peg.1185 or g.2381.peg.2284)) or ((g.2381.peg.1342 or g.2381.peg.1940)) or ((g.2381.peg.1234 or g.2381.peg.1793)) or ((g.2381.peg.2604 or g.2381.peg.1642 or g.2381.peg.2438 or g.2381.peg.2161 or g.2381.peg.2747 or g.2381.peg.2142 or g.2381.peg.333 or g.2381.peg.1661)) | -
ALAHISabc: L-alanyl-L-histidine transport via ABC system | L-alanyl-L-histidine [extracellular space] + ATP [cytosol] + H2O [cytosol] → ADP [cytosol] + L-alanyl-L-histidine [cytosol] + H+ [cytosol] + phosphate [cytosol] | several | - | ((g.2381.peg.2284 or g.2381.peg.1185 or g.2381.peg.1013)) or ((g.2381.peg.1940 or g.2381.peg.1342)) or ((g.2381.peg.1234 or g.2381.peg.1793)) or ((g.2381.peg.2161 or g.2381.peg.2438 or g.2381.peg.2747 or g.2381.peg.2142 or g.2381.peg.333 or g.2381.peg.1661 or g.2381.peg.2604 or g.2381.peg.1642)) | -
ALALEUabc: L-alanyl-L-leucine transport via ABC system | L-alanyl-L-leucine [extracellular space] + ATP [cytosol] + H2O [cytosol] → ADP [cytosol] + L-alanyl-L-leucine [cytosol] + H+ [cytosol] + phosphate [cytosol] | several | - | ((g.2381.peg.2284 or g.2381.peg.1013 or g.2381.peg.1185)) or ((g.2381.peg.1342 or g.2381.peg.1940)) or ((g.2381.peg.1234 or g.2381.peg.1793)) or ((g.2381.peg.1661 or g.2381.peg.333 or g.2381.peg.2142 or g.2381.peg.2747 or g.2381.peg.2438 or g.2381.peg.2161 or g.2381.peg.1642 or g.2381.peg.2604)) | -
ALATHRabc: L-alanyl-L-threonine transport via ABC system | L-alanyl-L-threonine [extracellular space] + ATP [cytosol] + H2O [cytosol] → ADP [cytosol] + L-alanyl-L-threonine [cytosol] + H+ [cytosol] + phosphate [cytosol] | several | - | ((g.2381.peg.1013 or g.2381.peg.1185 or g.2381.peg.2284)) or ((g.2381.peg.1940 or g.2381.peg.1342)) or ((g.2381.peg.1793 or g.2381.peg.1234)) or ((g.2381.peg.2604 or g.2381.peg.1642 or g.2381.peg.2142 or g.2381.peg.333 or g.2381.peg.1661 or g.2381.peg.2438 or g.2381.peg.2161 or g.2381.peg.2747)) | -
ALAt2r: L-Alanine Reversible Transport via Proton Symport | L-alanine [extracellular space] + H+ [extracellular space] ⇌ L-alanine [cytosol] + H+ [cytosol] | several | - | - | -
ARBTpts: arbutin transport via PEP:Pyr PTS | Arbutin [extracellular space] + Phosphoenolpyruvate [cytosol] → Arbutin 6-phosphate [cytosol] + pyruvate [cytosol] | several | - | (g.2381.peg.2246 or g.2381.peg.2844 or g.2381.peg.2068 or g.2381.peg.212 or g.2381.peg.766 or g.2381.peg.2544 or g.2381.peg.2078) and (g.2381.peg.766 or g.2381.peg.2544 or g.2381.peg.212 or g.2381.peg.2078 or g.2381.peg.2844 or g.2381.peg.2246 or g.2381.peg.2068) and (g.2381.peg.2199) and (g.2381.peg.2078 or g.2381.peg.766 or g.2381.peg.2544 or g.2381.peg.212 or g.2381.peg.2068 or g.2381.peg.2844 or g.2381.peg.2246) | -
ARBabc: L-arabinose transport via ABC system | L-arabinose [extracellular space] + ATP [cytosol] + H2O [cytosol] → ADP [cytosol] + L-arabinose [cytosol] + H+ [cytosol] + phosphate [cytosol] | several | 3.6.3.17 | ((g.2381.peg.2801 or g.2381.peg.2577) and (g.2381.peg.2459) and (g.2381.peg.2834 or g.2381.peg.2557)) or ((g.2381.peg.1645)) or ((g.2381.peg.1686)) or ((g.2381.peg.1935)) or ((g.2381.peg.1745)) | -
ARGt2: L arginine transport in via proton symport | L-argininium(1+) [extracellular space] + H+ [extracellular space] → L-argininium(1+) [cytosol] + H+ [cytosol] | several | - | - | -
r1667: Y+Lat2 Utilized Transport | L-argininium(1+) [extracellular space] + Ornithine [cytosol] ⇌ L-argininium(1+) [cytosol] + Ornithine [extracellular space] | several | - | g.2381.peg.2655 | -
ARSENBabc: arsenobetaine transport in via ABC system | Arsenobetaine [extracellular space] + ATP [cytosol] + H2O [cytosol] → ADP [cytosol] + Arsenobetaine [cytosol] + H+ [cytosol] + phosphate [cytosol] | several | - | (g.2381.peg.181) and (g.2381.peg.863) and (g.2381.peg.863) | -
ASNt2r: L-asparagine reversible transport via proton symport | L-asparagine [extracellular space] + H+ [extracellular space] ⇌ L-asparagine [cytosol] + H+ [cytosol] | several | - | - | -
ASPt2r: L-aspartate reversible transport via proton symport | L-aspartate(1-) [extracellular space] + H+ [extracellular space] ⇌ L-aspartate(1-) [cytosol] + H+ [cytosol] | several | - | - | -
BTNabc: Biotin transport via ABC system | ATP [cytosol] + Biotin [extracellular space] + H2O [cytosol] → ADP [cytosol] + Biotin [cytosol] + H+ [cytosol] + phosphate [cytosol] | several | - | g.2381.peg.1674 | -
CAt4i: Calcium transport via proton antiport, irreversible | calcium(2+) [extracellular space] + H+ [cytosol] → calcium(2+) [cytosol] + H+ [extracellular space] | several | - | unknown gene | -
CBL1abc: Cob(1)alamin transport via ABC system | ATP [cytosol] + Cob(I)alamin [extracellular space] + H2O [cytosol] → ADP [cytosol] + Cob(I)alamin [cytosol] + H+ [cytosol] + phosphate [cytosol] | several | 3.6.3.33 | g.2381.peg.242 | -
CBL2abc: Cob(II)alamin transport via ABC system | ATP [cytosol] + Cob(II)alamin [extracellular space] + H2O [cytosol] → ADP [cytosol] + Cob(II)alamin [cytosol] + H+ [cytosol] + phosphate [cytosol] | several | - | g.2381.peg.242 | -
CD2abc1: cadmium transport out via ABC system | ATP [cytosol] + Cadmium [cytosol] + H2O [cytosol] → ADP [cytosol] + Cadmium [extracellular space] + H+ [cytosol] + phosphate [cytosol] | several | 3.6.3.3, 3.6.3.46 | g.2381.peg.1392 or g.2381.peg.757 or g.2381.peg.2114 or g.2381.peg.1517 | -
CELBpts: cellobiose transport via PEPPyr PTS | cellobiose [extracellular space] + Phosphoenolpyruvate [cytosol] → 6-Phospho-beta-D-glucosyl-(1,4)-D-glucose [cytosol] + pyruvate [cytosol] | several | - | ((g.2381.peg.141 or g.2381.peg.353 or g.2381.peg.2043 or g.2381.peg.1656) and (g.2381.peg.2679 or g.2381.peg.1033 or g.2381.peg.1140 or g.2381.peg.1273 or g.2381.peg.593 or g.2381.peg.2021 or g.2381.peg.2722 or g.2381.peg.2623 or g.2381.peg.1670 or g.2381.peg.286 or g.2381.peg.2662 or g.2381.peg.1498 or g.2381.peg.760 or g.2381.peg.776 or g.2381.peg.1599 or g.2381.peg.2137)) or ((g.2381.peg.891 or g.2381.peg.3 or g.2381.peg.1121 or g.2381.peg.1900 or g.2381.peg.412)) | -
CGLYabc: L-cysteinylglycine transport via ABC system | ATP [cytosol] + L-cysteinylglycine [extracellular space] + H2O [cytosol] → ADP [cytosol] + L-cysteinylglycine [cytosol] + H+ [cytosol] + phosphate [cytosol] | several | - | ((g.2381.peg.2284 or g.2381.peg.1185 or g.2381.peg.1013)) or ((g.2381.peg.1940 or g.2381.peg.1342)) or ((g.2381.peg.1234 or g.2381.peg.1793)) or ((g.2381.peg.2747 or g.2381.peg.2438 or g.2381.peg.2161 or g.2381.peg.1661 or g.2381.peg.2142 or g.2381.peg.333 or g.2381.peg.2604 or g.2381.peg.1642)) | -
CHLabc: choline transport via ABC system | ATP [cytosol] + Choline [extracellular space] + H2O [cytosol] → ADP [cytosol] + Choline [cytosol] + H+ [cytosol] + phosphate [cytosol] | several | - | (g.2381.peg.1248) and (g.2381.peg.1127) and (g.2381.peg.1465) and (g.2381.peg.1837) | -
CHOLabc: Choline ABC transport | ATP [cytosol] + Choline sulfate [extracellular space] + H2O [cytosol] → ADP [cytosol] + Choline sulfate [cytosol] + H+ [cytosol] + phosphate [cytosol] | several | - | (g.2381.peg.1127) and (g.2381.peg.1837) and (g.2381.peg.1465) and (g.2381.peg.1248) | -
CHTBSabc: Chitobiose transport via ABC system | ATP [cytosol] + N,N-diacetylchitobiose [extracellular space] + H2O [cytosol] → ADP [cytosol] + N,N-diacetylchitobiose [cytosol] + H+ [cytosol] + phosphate [cytosol] | several | - | - | -
CO2t: CO2 Transporter via Diffusion | CO2 [extracellular space] ⇌ CO2 [cytosol] | several | - | unknown gene | -
COBALTt5: cobalt transport in/out via permease (no H+) | Co2+ [cytosol] ⇌ Co2+ [extracellular space] | several | - | unknown gene | -
CRNabc: L-carnitine transport via ABC system | ATP [cytosol] + L-Carnitine [extracellular space] + H2O [cytosol] → ADP [cytosol] + L-Carnitine [cytosol] + H+ [cytosol] + phosphate [cytosol] | several | - | (g.2381.peg.1248) and (g.2381.peg.1837) and (g.2381.peg.1127) and (g.2381.peg.1465) | -
CSNt2: cytosine transport in via proton symport | cytosine [extracellular space] + H+ [extracellular space] → cytosine [cytosol] + H+ [cytosol] | several | - | - | -
CTBTabc: Crotono-betaine ABC transport | ATP [cytosol] + crotonobetaine [extracellular space] + H2O [cytosol] → ADP [cytosol] + crotonobetaine [cytosol] + H+ [cytosol] + phosphate [cytosol] | several | - | (g.2381.peg.181) and (g.2381.peg.863) and (g.2381.peg.863) | -
CYSt2r: L-cysteine reversible transport via proton symport | L-cysteine [extracellular space] + H+ [extracellular space] ⇌ L-cysteine [cytosol] + H+ [cytosol] | several | - | - | -
CYTDt2r: Cytidine Transport in via Proton Symport, Reversible | Cytidine [extracellular space] + H+ [extracellular space] ⇌ Cytidine [cytosol] + H+ [cytosol] | several | - | - | -
DACTt3: diacetyl transport out via proton antiport | Diacetyl [cytosol] + H+ [extracellular space] → Diacetyl [extracellular space] + H+ [cytosol] | several | - | - | -
DADNt2r: deoxyadenosine transport in via proton symport reversible | 2-deoxyadenosine [extracellular space] + H+ [extracellular space] ⇌ 2-deoxyadenosine [cytosol] + H+ [cytosol] | several | - | - | -
DAPabc: M-diaminopimelic acid ABC transport | meso-2,6-Diaminoheptanedioate [extracellular space] + ATP [cytosol] + H2O [cytosol] → meso-2,6-Diaminoheptanedioate [cytosol] + ADP [cytosol] + H+ [cytosol] + phosphate [cytosol] | several | - | unknown gene | -
DCYTt2r: deoxycytidine transport in via proton symport reversible | Deoxycytidine [extracellular space] + H+ [extracellular space] ⇌ Deoxycytidine [cytosol] + H+ [cytosol] | several | - | - | -
DGSNt2r: Deoxyguanosine transport via proton symport reversible | Deoxyguanosine [extracellular space] + H+ [extracellular space] ⇌ Deoxyguanosine [cytosol] + H+ [cytosol] | several | - | - | -
DRIBabc: Deoxyribose transport via ABC system | ATP [cytosol] + 2-deoxy-D-ribose [extracellular space] + H2O [cytosol] → ADP [cytosol] + 2-deoxy-D-ribose [cytosol] + H+ [cytosol] + phosphate [cytosol] | several | - | g.2381.peg.1874 | -
ETHAt2: Ethanolamine transport in via proton symport | etha [extracellular space] + H+ [extracellular space] → Ethanolamine [cytosol] + H+ [cytosol] | several | - | g.2381.peg.586 | -
ETOHt: Ethanol Reversible Transport | ethanol [extracellular space] ⇌ ethanol [cytosol] | several | - | - | -
FE2abc: iron (II) transport via ABC system | ATP [cytosol] + Fe2+ [extracellular space] + H2O [cytosol] → ADP [cytosol] + Fe2+ [cytosol] + H+ [cytosol] + phosphate [cytosol] | several | - | g.2381.peg.30 | -
FE2DH: Fe2 NAD oxidoreductase | 2 Fe2+ + H+ + NAD+ ⇌ 2 Fe3+ + NADH | cytosol | - | g.2381.peg.1695 or g.2381.peg.2066 or g.2381.peg.2523 | -
FE3abc: iron (III) transport via ABC system | ATP [cytosol] + Fe3+ [extracellular space] + H2O [cytosol] → ADP [cytosol] + Fe3+ [cytosol] + H+ [cytosol] + phosphate [cytosol] | several | 3.6.3.30 | unknown gene | -
FECRMabc: Ferrichrome transport via ABC module | ATP [cytosol] + Ferrichrome [extracellular space] + H2O [cytosol] → ADP [cytosol] + Ferrichrome [cytosol] + H+ [cytosol] + phosphate [cytosol] | several | - | (g.2381.peg.2326) and (g.2381.peg.2663 or g.2381.peg.2074) | -
FORt2r: formate transport in via proton symport | Formate [extracellular space] + H+ [extracellular space] ⇌ Formate [cytosol] + H+ [cytosol] | several | - | - | -
FRUpts: D-fructose transport via PEP:Pyr PTS | D-Fructose [extracellular space] + Phosphoenolpyruvate [cytosol] → D-Fructose 1-phosphate [cytosol] + pyruvate [cytosol] | several | - | (g.2381.peg.2310 or g.2381.peg.2531 or g.2381.peg.2378) and (g.2381.peg.2310 or g.2381.peg.2378) and (g.2381.peg.2378 or g.2381.peg.2310) and (g.2381.peg.2199) | -
GALTpts: Galactitol transport via PEP:Pyr PTS | galactitol [extracellular space] + Phosphoenolpyruvate [cytosol] → Galactitol 1-phosphate [cytosol] + pyruvate [cytosol] | several | - | (g.2381.peg.1758) and (g.2381.peg.2199) and (g.2381.peg.1615) and (g.2381.peg.1890) | -
GALabc: D-galactose transport via ABC system | ATP [cytosol] + D-Galactose [extracellular space] + H2O [cytosol] → ADP [cytosol] + D-Galactose [cytosol] + H+ [cytosol] + phosphate [cytosol] | several | 3.6.3.17 | - | -
GAMpts: D-glucosamine transport via PEP:Pyr PTS | D-Glucosamine [extracellular space] + Phosphoenolpyruvate [cytosol] → D-Glucosamine 6-phosphate [cytosol] + pyruvate [cytosol] | several | - | g.2381.peg.2199 | -
GBBTNabc: gbbtn[c] ABC transport | ATP [cytosol] + gamma-butyrobetaine [extracellular space] + H2O [cytosol] → ADP [cytosol] + gamma-butyrobetaine [cytosol] + H+ [cytosol] + phosphate [cytosol] | several | - | (g.2381.peg.181) and (g.2381.peg.863) and (g.2381.peg.863) | -
GCALDt: Glycoaldehydye reversible transport | glycolaldehyde [extracellular space] ⇌ glycolaldehyde [cytosol] | several | - | - | -
GLCNt2r: D-gluconate transport via proton symport, reversible | D-gluconate [extracellular space] + H+ [extracellular space] ⇌ D-gluconate [cytosol] + H+ [cytosol] | several | - | - | -
GLCabc: D-glucose transport via ABC system | ATP [cytosol] + D-glucose [extracellular space] + H2O [cytosol] → ADP [cytosol] + D-glucose [cytosol] + H+ [cytosol] + phosphate [cytosol] | several | 3.6.3.17 | ((g.2381.peg.2459) and (g.2381.peg.2557 or g.2381.peg.2834) and (g.2381.peg.2801 or g.2381.peg.2577)) or ((g.2381.peg.1645)) | -
GLCpts: D-glucose transport via PEP:Pyr PTS | D-glucose [extracellular space] + Phosphoenolpyruvate [cytosol] → D-Glucose 6-phosphate [cytosol] + pyruvate [cytosol] | several | - | ((g.2381.peg.2199)) or ((g.2381.peg.314 or g.2381.peg.1614) and (g.2381.peg.1614 or g.2381.peg.314)) | -
GLNabc: L-glutamine transport via ABC system | ATP [cytosol] + L-glutamine [extracellular space] + H2O [cytosol] → ADP [cytosol] + L-glutamine [cytosol] + H+ [cytosol] + phosphate [cytosol] | several | 3.6.3.21 | g.2381.peg.1676 | -
GLNt2r: L-glutamine reversible transport via proton symport | L-glutamine [extracellular space] + H+ [extracellular space] ⇌ L-glutamine [cytosol] + H+ [cytosol] | several | - | - | -
GLUABUTt7: 4-aminobutyrate/glutamate antiport | 4-Aminobutanoate [cytosol] + L-glutamate(1-) [extracellular space] ⇌ 4-Aminobutanoate [extracellular space] + L-glutamate(1-) [cytosol] | several | - | g.2381.peg.750 | -
GLUt2r: L-glutamate transport via proton symport, reversible | L-glutamate(1-) [extracellular space] + H+ [extracellular space] ⇌ L-glutamate(1-) [cytosol] + H+ [cytosol] | several | - | g.2381.peg.2152 | -
GLYASNabc: Glycyl-L-asparagine transport via ABC system | ATP [cytosol] + Glycyl-L-asparagine [extracellular space] + H2O [cytosol] → ADP [cytosol] + Glycyl-L-asparagine [cytosol] + H+ [cytosol] + phosphate [cytosol] | several | - | ((g.2381.peg.1013 or g.2381.peg.1185 or g.2381.peg.2284)) or ((g.2381.peg.1940 or g.2381.peg.1342)) or ((g.2381.peg.1234 or g.2381.peg.1793)) or ((g.2381.peg.2438 or g.2381.peg.2161 or g.2381.peg.2747 or g.2381.peg.2142 or g.2381.peg.333 or g.2381.peg.1661 or g.2381.peg.2604 or g.2381.peg.1642)) | -
GLYASPabc: Glycyl-L-aspartate transport via ABC system | ATP [cytosol] + Glycyl-L-aspartate [extracellular space] + H2O [cytosol] → ADP [cytosol] + Glycyl-L-aspartate [cytosol] + H+ [cytosol] + phosphate [cytosol] | several | - | ((g.2381.peg.2284 or g.2381.peg.1185 or g.2381.peg.1013)) or ((g.2381.peg.1342 or g.2381.peg.1940)) or ((g.2381.peg.1234 or g.2381.peg.1793)) or ((g.2381.peg.2161 or g.2381.peg.2438 or g.2381.peg.2747 or g.2381.peg.333 or g.2381.peg.2142 or g.2381.peg.1661 or g.2381.peg.1642 or g.2381.peg.2604)) | -
GLYBabc: Glycine betaine transport via ABC system | ATP [cytosol] + glycine betaine [extracellular space] + H2O [cytosol] → ADP [cytosol] + glycine betaine [cytosol] + H+ [cytosol] + phosphate [cytosol] | several | - | ((g.2381.peg.863) and (g.2381.peg.863) and (g.2381.peg.181)) or ((g.2381.peg.83)) or ((g.2381.peg.219)) or ((g.2381.peg.181)) | -
GLYC3Pabc: sn-Glycerol 3-phosphate transport via ABC system | ATP [cytosol] + Glycerol 3-phosphate [extracellular space] + H2O [cytosol] → ADP [cytosol] + Glycerol 3-phosphate [cytosol] + H+ [cytosol] + phosphate [cytosol] | several | 3.6.3.20 | g.2381.peg.1040 | -
GLYCYSabc: Gly-Cys ABC transporter | ATP [cytosol] + Gly-Cys [extracellular space] + H2O [cytosol] → ADP [cytosol] + Gly-Cys [cytosol] + H+ [cytosol] + phosphate [cytosol] | several | - | ((g.2381.peg.1013 or g.2381.peg.1185 or g.2381.peg.2284)) or ((g.2381.peg.1940 or g.2381.peg.1342)) or ((g.2381.peg.1234 or g.2381.peg.1793)) or ((g.2381.peg.2604 or g.2381.peg.1642 or g.2381.peg.1661 or g.2381.peg.2142 or g.2381.peg.333 or g.2381.peg.2747 or g.2381.peg.2438 or g.2381.peg.2161)) | -
GLYCt: Glycerol Transport via Channel | Glycerol [cytosol] ⇌ Glycerol [extracellular space] | several | - | g.2381.peg.995 | -
GLYGLNabc: Glycyl-L-glutamine transport via ABC system | ATP [cytosol] + Glycyl-L-glutamine [extracellular space] + H2O [cytosol] → ADP [cytosol] + Glycyl-L-glutamine [cytosol] + H+ [cytosol] + phosphate [cytosol] | several | - | ((g.2381.peg.1013 or g.2381.peg.1185 or g.2381.peg.2284)) or ((g.2381.peg.1342 or g.2381.peg.1940)) or ((g.2381.peg.1793 or g.2381.peg.1234)) or ((g.2381.peg.1661 or g.2381.peg.333 or g.2381.peg.2142 or g.2381.peg.2747 or g.2381.peg.2161 or g.2381.peg.2438 or g.2381.peg.1642 or g.2381.peg.2604)) | -
GLYGLUabc: Glycyl-L-glutamate transport via ABC system | ATP [cytosol] + Glycyl-L-glutamate [extracellular space] + H2O [cytosol] → ADP [cytosol] + Glycyl-L-glutamate [cytosol] + H+ [cytosol] + phosphate [cytosol] | several | - | ((g.2381.peg.2284 or g.2381.peg.1013 or g.2381.peg.1185)) or ((g.2381.peg.1940 or g.2381.peg.1342)) or ((g.2381.peg.1793 or g.2381.peg.1234)) or ((g.2381.peg.1661 or g.2381.peg.2142 or g.2381.peg.333 or g.2381.peg.2747 or g.2381.peg.2161 or g.2381.peg.2438 or g.2381.peg.2604 or g.2381.peg.1642)) | -
GLYLEUPEPT1tc: Transport of Glycylleucine by the Apical Pept1 Amino Acid Transporters | Glycylleucine [extracellular space] + H+ [extracellular space] → Glycylleucine [cytosol] + H+ [cytosol] | several | - | ((g.2381.peg.2284 or g.2381.peg.1013 or g.2381.peg.1185)) or ((g.2381.peg.1342 or g.2381.peg.1940)) or ((g.2381.peg.1793 or g.2381.peg.1234)) or ((g.2381.peg.2161 or g.2381.peg.2438 or g.2381.peg.2747 or g.2381.peg.333 or g.2381.peg.2142 or g.2381.peg.1661 or g.2381.peg.1642 or g.2381.peg.2604)) | -
GLYMETabc: Glycyl-L-methionine transport via ABC system | ATP [cytosol] + Glycyl-L-methionine [extracellular space] + H2O [cytosol] → ADP [cytosol] + Glycyl-L-methionine [cytosol] + H+ [cytosol] + phosphate [cytosol] | several | - | ((g.2381.peg.1185 or g.2381.peg.1013 or g.2381.peg.2284)) or ((g.2381.peg.1940 or g.2381.peg.1342)) or ((g.2381.peg.1793 or g.2381.peg.1234)) or ((g.2381.peg.1642 or g.2381.peg.2604 or g.2381.peg.2747 or g.2381.peg.2438 or g.2381.peg.2161 or g.2381.peg.1661 or g.2381.peg.333 or g.2381.peg.2142)) | -